Histidine metabolism in an organism or community that the file does not name
Subsystem of TBE6-bin-10_model_KBase_model (celawson87/reverseEcology), a genome-scale metabolic model of an organism or community that the file does not name. It holds 8 reactions and 10 genes.
The model file names no subsystems; reactions are grouped by the subsystem or pathway that their identifiers have in BiGG, VMH, KEGG or MetaCyc, so a group may be only a fragment of its pathway.

reaction | equation | compartment | EC | gene rule | PMID
5-Amino-2-oxopentanoate:2-oxoglutarate aminotransferase | 2-Oxoglutarate + L-histidinol-phosphate <-> L-Glutamate + imidazole acetol-phosphate | cytosol_0 | 2.6.1.9 | TBE6-bin-10.genome.CDS.5769 | -
N-Formimino-L-glutamate formiminohydrolase | L-Glutamate + Formamide -> H2O + N-Formimino-L-glutamate | cytosol_0 | 3.5.3.8 | TBE6-bin-10.genome.CDS.4921 | -
5-Formiminotetrahydrofolate:L-glutamate N-formiminotransferase | L-Glutamate + 5-Formiminotetrahydrofolate <-> Tetrahydrofolate + N-Formimino-L-glutamate | cytosol_0 | 2.1.2.5 | TBE6-bin-10.genome.CDS.4155 | -
1 5 phospho D ribosyl ATP diphosphate phospho alpha D ribosyl transferase | ATP + PRPP -> PPi + H+ + Phosphoribosyl-ATP | cytosol_0 | 2.4.2.17 | ((TBE6-bin-10.genome.CDS.3163)) or ((TBE6-bin-10.genome.CDS.4442)) | -
L-Histidinol-phosphate phosphohydrolase | H2O + L-histidinol-phosphate -> Phosphate + L-Histidinol | cytosol_0 | 3.1.3.15 | TBE6-bin-10.genome.CDS.4909 | -
L-Histidinol:NAD+ oxidoreductase | NAD + L-Histidinol <-> NADH + H+ + L-Histidinal | cytosol_0 | 1.1.1.23 | ((TBE6-bin-10.genome.CDS.3164)) or ((TBE6-bin-10.genome.CDS.3164)) | -
L-Histidinal:NAD+ oxidoreductase | H2O + NAD + L-Histidinal -> NADH + 2 H+ + L-Histidine | cytosol_0 | 1.1.1.23 | ((TBE6-bin-10.genome.CDS.3164)) or ((TBE6-bin-10.genome.CDS.3164)) | -
Imidazole acetaldehyde:NAD+ oxidoreductase | H2O + NAD + Imidazole acetaldehyde -> NADH + 2 H+ + 4-Imidazoleacetate | cytosol_0 | 1.2.1.3 | TBE6-bin-10.genome.CDS.4233 or TBE6-bin-10.genome.CDS.3028 or TBE6-bin-10.genome.CDS.4611 | -